Methionine Metabolism in an organism or community that the file does not name
Subsystem of iTSA525 (Wheaties91/ctherm_tsacch_coculture), a genome-scale metabolic model of an organism or community that the file does not name. It holds 9 reactions and 7 genes.

1. adenosylhomocysteinase, EC 3.3.1.1
   H2O + S-Adenosyl-L-homocysteine <=> L-Homocysteine + Adenosine  (cytoplasm)
   Genes: Ketol__acid_reductoisomerase

2. methioninesynthase, EC 2.1.1.13
   L-Homocysteine + 5-Methyltetrahydrofolate <=> H+ + L-Methionine + 5,6,7,8-Tetrahydrofolate  (cytoplasm)
   Genes: homocysteine_S__methyltransferase

3. methionineadenosyltransferase, EC 2.5.1.6
   ATP + H2O + L-Methionine => Diphosphate + Phosphate + S-Adenosyl-L-methionine  (cytoplasm)
   Genes: S__adenosylmethionine_synthase

4. Methionyl-tRNAformyltransferase, EC 2.1.2.9
   10-Formyltetrahydrofolate + L-Methionyl-tRNA (Met) => H+ + 5,6,7,8-Tetrahydrofolate + N-Formylmethionyl-tRNA  (cytoplasm)
   Genes: Methionyl__tRNA_formyltransferase

5. homoserineO-succinyltransferase, EC 2.3.1.46
   L-Homoserine + Succinyl-CoA => CoA + O-Succinyl-L-homoserine  (cytoplasm)
   Genes: Homoserine_O__succinyltransferase

6. O-succinylhomoserinelyase (elimination), reversible, EC 2.5.1.48
   H2O + O-Succinyl-L-homoserine <=> H+ + 2-Oxobutanoate + Ammonium + Succinate  (cytoplasm)
   Genes: O__acetylhomoserine/O__acetylserine_sulfhydrylase

7. homoserine acetyltransferase, EC 2.3.1.31
   L-Homoserine + Acetyl-CoA => CoA + O-Acetyl-L-homoserine  (cytoplasm)
   Genes: Homoserine_O__succinyltransferase

8. O-acetylhomoserine(thiol)-lyase, EC 2.5.1.49
   Methanethiol + O-Acetyl-L-homoserine => H+ + Acetate + L-Methionine  (cytoplasm)
   Genes: O__acetylhomoserine/O__acetylserine_sulfhydrylase or Cys/Met_metabolism_pyridoxal__phosphate__dependent_protein

9. O-acetylhomoserine(thiol)-lyase, EC 2.5.1.49
   O-Acetyl-L-homoserine + Hydrogen sulfide => H+ + Acetate + L-Homocysteine  (cytoplasm)
   Genes: O__acetylhomoserine/O__acetylserine_sulfhydrylase or Cys/Met_metabolism_pyridoxal__phosphate__dependent_protein

Genes: Ketol__acid_reductoisomerase, O__acetylhomoserine/O__acetylserine_sulfhydrylase, Cys/Met_metabolism_pyridoxal__phosphate__dependent_protein, Methionyl__tRNA_formyltransferase, Homoserine_O__succinyltransferase, S__adenosylmethionine_synthase, homocysteine_S__methyltransferase